One subsystem of The Consensus Genome-Scale Metabolic Model of Yeast (hongzhonglu/digital_cell_course), a genome-scale metabolic model of Saccharomyces cerevisiae S288C: 5 reactions and 2 genes.

1. UTP-glucose-1-phosphate uridylyltransferase, EC 2.7.7.9
   D-glucose 1-phosphate + H+ + UTP ⇌ diphosphate + UDP-D-glucose  (cytoplasm)
   Genes: YHL012W or UGP1 [YKL035W]
   Evidence: PMID 7588797
   Note: MetaNetX ID curated (PR #220)

2. ATP:D-tagatose 6-phosphotransferase, EC 2.7.1.101
   ATP + D-tagatose → ADP + H+ + D-tagatofuranose 6-phosphate  (cytoplasm)
   Note: added after the Biolog update (PR #149); seed:rxn02094;D-tagatose_C Source

3. D-tagatose 6-phosphate 4-epimerase
   D-tagatofuranose 6-phosphate ⇌ D-fructose 6-phosphate  (cytoplasm)
   Note: added after the Biolog update (PR #149); D-tagatose_C Source

4. a-galactosidase (stachyose), EC 3.2.1.22
   H2O + stachyose → D-galactose + raffinose  (cytoplasm)
   Note: metabolites observed in metabolomics data (PR #156)

5. stachyose synthase, EC 2.4.1.-
   sucrose + stachyose → 2 raffinose  (cytoplasm)
   Note: metabolites observed in metabolomics data (PR #156)

Subsystem: Galactose metabolism